Pathway: RNA degradation - Streptomyces sp. RLB1-33
KEGG pathway strl03018
Organism: Streptomyces sp. RLB1-33 (Prokaryotes > Bacteria > Actinomycetota > Streptomyces)
Derived from the reference map by orthology, which does not show that the pathway is active here.
Class: Genetic Information Processing > Folding, sorting and degradation

The correct processing, quality control and turnover of cellular RNA molecules are critical to many aspects in the expression of genetic information. In eukaryotes, two major pathways of mRNA decay exist and both pathways are initiated by poly(A) shortening of the mRNA. In the 5' to 3' pathway, this is followed by decapping which then permits the 5' to 3' exonucleolytic degradation of transcripts. In the 3' to 5' pathway, the exosome, a large multisubunit complex, plays a key role. The exosome exists in archaeal cells, too. In bacteria, endoribonuclease E, a key enzyme involved in RNA decay and processing, organizes a protein complex called degradosome. RNase E or R interacts with the phosphate-dependent exoribonuclease polynucleotide phosphorylase, DEAD-box helicases, and additional factors in the RNA-degrading complex.

[Genes]
- eno (HEP84_22375): (GenBank) phosphopyruvate hydratase [K01689; EC 4.2.1.11]
- HEP84_36695: polyribonucleotide nucleotidyltransferase [K00962; EC 2.7.7.8]
- recQ (HEP84_29970): (GenBank) DNA helicase RecQ [K03654; EC 5.6.2.4]
- HEP84_37270: RecQ family ATP-dependent DNA helicase [K03654; EC 5.6.2.4]
- rho (HEP84_08855): (GenBank) transcription termination factor Rho [K03628]
- rho (HEP84_34220): (GenBank) transcription termination factor Rho [K03628]
- HEP84_36735: ribonuclease J [K12574; EC 3.1.-.-]
- dnaK (HEP84_03155): (GenBank) molecular chaperone DnaK [K04043]
- dnaK (HEP84_27940): (GenBank) molecular chaperone DnaK [K04043]
- dnaK (HEP84_41125): (GenBank) molecular chaperone DnaK [K04043]
- dnaK (HEP84_47000): (GenBank) molecular chaperone DnaK [K04043]
- dnaK (HEP84_50275): (GenBank) molecular chaperone DnaK [K04043]
- groL (HEP84_24225): (GenBank) chaperonin GroEL [K04077; EC 5.6.1.7]
- groL (HEP84_30915): (GenBank) chaperonin GroEL [K04077; EC 5.6.1.7]
- HEP84_24930: RNA degradosome polyphosphate kinase [K00937; EC 2.7.4.1]
- ppk2 (HEP84_11100): (GenBank) polyphosphate kinase 2 [K22468; EC 2.7.4.34]
- ppk2 (HEP84_48670): (GenBank) polyphosphate kinase 2 [K22468; EC 2.7.4.34]
- HEP84_26445: CCA tRNA nucleotidyltransferase [K00974; EC 2.7.7.72, 3.1.3.-, 3.1.4.-]
